MetaCyc:3-(4-hydroxyphenyl)pyruvate biosynthesis in an organism or community that the file does not name
Subsystem of Model Exported from COBRA Toolbox (emilpaulitz/PCM), a genome-scale metabolic model of an organism or community that the file does not name. It holds 6 reactions and 3 genes.

1. L-tyrosine:2-oxoglutarate aminotransferase
   alpha-Ketoglutarate, 2-Oxoglutarate + H+, proton + L-Tyrosine → Glutamate + 3-(4-Hydroxyphenyl)pyruvate  (chloroplast)
   Genes: ATTul_0_1G64540

2. L-tyrosine:2-oxoglutarate aminotransferase (reversible)
   Glutamate + 3-(4-Hydroxyphenyl)pyruvate → alpha-Ketoglutarate, 2-Oxoglutarate + H+, proton + L-Tyrosine  (chloroplast)
   Genes: ATTul_0_1G64540

3. L-tyrosine:2-oxoglutarate aminotransferase
   alpha-Ketoglutarate, 2-Oxoglutarate + H+, proton + L-Tyrosine → Glutamate + 3-(4-Hydroxyphenyl)pyruvate  (chloroplast)
   Genes: ATTul_0_2G22120

4. L-tyrosine:2-oxoglutarate aminotransferase (reversible)
   Glutamate + 3-(4-Hydroxyphenyl)pyruvate → alpha-Ketoglutarate, 2-Oxoglutarate + H+, proton + L-Tyrosine  (chloroplast)
   Genes: ATTul_0_2G22120

5. L-tyrosine:2-oxoglutarate aminotransferase
   alpha-Ketoglutarate, 2-Oxoglutarate + H+, proton + L-Tyrosine → Glutamate + 3-(4-Hydroxyphenyl)pyruvate  (chloroplast)
   Genes: ATTul_0_4G39480

6. L-tyrosine:2-oxoglutarate aminotransferase (reversible)
   Glutamate + 3-(4-Hydroxyphenyl)pyruvate → alpha-Ketoglutarate, 2-Oxoglutarate + H+, proton + L-Tyrosine  (chloroplast)
   Genes: ATTul_0_4G39480

Genes: ATTul_0_1G64540, ATTul_0_2G22120, ATTul_0_4G39480